One subsystem of 355277.4.JB197 (O2U/Lepto-Gluc-Metab), a genome-scale metabolic model of an organism or community that the file does not name: 11 reactions and 14 genes.
The model file names no subsystems; reactions are grouped by the subsystem or pathway that their identifiers have in BiGG, VMH, KEGG or MetaCyc, so a group may be only a fragment of its pathway.
Gene identifiers with a prefix, such as lbj:LBJ_2587, appear to be sequence matches in KEGG and can belong to other species.

1. 5-phosphoribose pyrophosphorylase, EC 2.7.6.1
   ribose-5-phosphate + ATP <=> AMP + H+ + PRPP  (cytosol)
   Genes: lbj:LBJ_2587

2. Phosphoglucomutase, EC 5.4.2.2, 5.4.2.7
   Ribose 1-phosphate <=> alpha-D-Ribose 5-phosphate  (cytosol)
   Genes: lbj:LBJ_1861 or stur:STURON_00823

3. Transketolase, EC 2.2.1.1
   D-Xylulose5-phosphate + alpha-D-Ribose 5-phosphate <=> Glyceraldehyde3-phosphate + Sedoheptulose7-phosphate  (cytosol)
   Genes: lbj:LBJ_2615 or lbj:LBJ_1644

4. Transaldolase, EC 2.2.1.2
   Glyceraldehyde3-phosphate + Sedoheptulose7-phosphate <=> D-fructose-6-phosphate + D-Erythrose4-phosphate  (cytosol)
   Genes: lbj:LBJ_1326

5. D-Fructose 6-phosphate:D-glyceraldehyde-3-phosphate glycolaldehyde transferase, EC 2.2.1.1
   D-Xylulose5-phosphate + D-Erythrose4-phosphate <=> Glyceraldehyde3-phosphate + 6-O-phosphonato-beta-D-fructofuranose  (cytosol)
   Genes: lbj:LBJ_2615 or lbj:LBJ_1644

6. ATP:(R)-glycerate 2-phosphotransferase, EC 2.7.1.-, 2.7.1.165, 2.7.1.31
   ATP + Glycerate <=> 2-Phospho-D-glycerate + ADP + H+  (cytosol)
   Genes: lbj:LBJ_1671

7. 5-phosphoribose isomerase, EC 5.3.1.6
   ribose-5-phosphate <=> D-Ribulose5-phosphate  (cytosol)
   Genes: lbj:LBJ_2755

8. Erythrose-4-Phosphate Epimerase, EC 5.1.3.1
   D-Ribulose5-phosphate <=> D-Xylulose5-phosphate  (cytosol)
   Genes: lbj:LBJ_1437

9. 6-Phosphogluconolactonase, EC 3.1.1.31
   6-phospho-D-glucono-1-5-lactone + H2O <=> 6-Phospho-D-gluconate + H+  (cytosol)
   Genes: lbj:LBJ_1140 or vbo:CKY39_28170

10. D-glucose:ubiquinone oxidoreductase, EC 1.1.5.2
   Q + ALPHA-D-GLUCOSE <=> Gluconolactone + QH2  (cytosol)
   Genes: rba:RB10127

11. D-Glucono-1,5-lactone lactonohydrolase, EC 3.1.1.17
   Gluconolactone + H2O <=> GLCN + H+  (cytosol)
   Genes: xfr:BER92_04810 or oli:FKG96_17325

Subsystem: Pentose phosphate pathway